Methylglyoxal Metabolism in Lactobacillus buchneri CD034
Subsystem of EMBL GEMs Lactobacillus buchneri CD034, a genome-scale metabolic model of Lactobacillus buchneri CD034. It holds 4 reactions and 6 genes.
The model file names no subsystems; reactions are grouped by the subsystem or pathway that their identifiers have in BiGG, VMH, KEGG or MetaCyc, so a group may be only a fragment of its pathway.

1. Methylglyoxal synthase (MGSA), EC 4.2.3.3
   Dihydroxyacetone phosphate => Methylglyoxal + Phosphate  (cytosol)
   Genes: WP_014939370.1 (can also be spontaneous)

2. Aldose reductase (methylglyoxal) (ALR2), EC 1.1.1.-
   H+ + Methylglyoxal + NADPH => Acetol + NADP+  (cytosol)
   Genes: WP_014939196.1 or WP_014940647.1 or WP_044502571.1

3. D-Lactaldehyde:NAD+ 1-oxidoreductase (LALDO2x), EC 1.1.1.79
   H+ + Methylglyoxal + NADH => D-Lactaldehyde + NAD+  (cytosol)
   Genes: WP_014940718.1

4. L-Lactaldehyde:NADP+ 1-oxidoreductase (LALDO3), EC 1.2.1.49
   H+ + Methylglyoxal + NADPH => L-Lactaldehyde + NADP+  (cytosol)
   Genes: WP_014940464.1

Genes: WP_014939196.1, WP_014940647.1, WP_044502571.1, WP_014940718.1, WP_014940464.1, WP_014939370.1